AGORA2 Yersinia kristensenii ATCC 33638: Lipopolysaccharide biosynthesis
Organism: Yersinia kristensenii ATCC 33638
30 reactions and 18 genes.

1. 3-deoxy-D-manno-octulosonic-acid 8-phosphate synthease, reversible (KDOPSr), EC 2.5.1.55
   D-Arabinose 5-phosphate + H2O + Phosphoenolpyruvate ⇌ 3-Deoxy-D-manno-octulosonate 8-phosphate + phosphate  (cytosol)
   Genes: g.2094.peg.1309

2. 3-deoxy-manno-octulosonate-8-phosphatase (KDOPP), EC 3.1.3.45
   H2O + 3-Deoxy-D-manno-octulosonate 8-phosphate → 3-Deoxy-D-manno-2-octulosonate + phosphate  (cytosol)
   Genes: g.2094.peg.2552

3. 3-deoxy-manno-octulosonate cytidylyltransferase (KDOCT2), EC 2.7.7.38
   CTP + 3-Deoxy-D-manno-2-octulosonate → CMP-3-deoxy-D-manno-octulosonate + Diphosphate  (cytosol)
   Genes: ((g.2094.peg.1603)) or ((g.2094.peg.2873))

4. 3-deoxy-D-manno-octulosonic acid transferase (CDOSKT), EC 2.4.99.13
   CMP-3-deoxy-D-manno-octulosonate + KDO-lipid IV(A) ⇌ CMP + H+ + KDO(2)-lipid IV(A)  (cytosol)
   Genes: g.2094.peg.2258

5. Endotoxin Synthesis (lauroyl transferase) (EDTXS1), EC 2.3.1.-
   Dodecanoyl-ACP (n-C12:0ACP) + KDO(2)-lipid IV(A) → acyl carrier protein + KDO(2)-lipid IV(A) with laurate  (cytosol)
   Genes: g.2094.peg.2024 or g.2094.peg.23

6. Endotoxin Synthesis (myristoyl transferase) (EDTXS2), EC 2.3.1.-
   KDO(2)-lipid IV(A) with laurate + Myristoyl-ACP (n-C14:0ACP) → acyl carrier protein + KDO(2)-lipid (A)  (cytosol)
   Genes: g.2094.peg.1381

7. heptosyltransferase I (LPS core synthesis) (HEPT1), EC 2.4.1.-
   ADP-L-glycero-D-manno-heptose + KDO(2)-lipid (A) → ADP + H+ + heptosyl-kdo2-lipidA  (cytosol)
   Genes: g.2094.peg.2437

8. heptosyltransferase II (LPS core synthesis) (HEPT2), EC 2.4.1.-
   ADP-L-glycero-D-manno-heptose + heptosyl-kdo2-lipidA → ADP + H+ + heptosyl-heptosyl-kdo2-lipidA  (cytosol)
   Genes: g.2094.peg.2494

9. LPS heptose kinase I (LPS core synthesis) (HEPK1), EC 2.7.1.166
   ATP + heptosyl-heptosyl-kdo2-lipidA → ADP + H+ + phospho-heptosyl-heptosyl-kdo2-lipidA  (cytosol)

10. heptosyltransferase III (LPS core synthesis) (HEPT3), EC 2.4.1.-
   ADP-L-glycero-D-manno-heptose + phospho-heptosyl-heptosyl-kdo2-lipidA → ADP + H+ + heptosyl-phospho-heptosyl-heptosyl-kdo2-lipidA  (cytosol)
   Genes: g.2094.peg.4396

11. LPS heptose kinase II (LPS core synthesis) (HEPK2), EC 2.7.1.167
   ATP + heptosyl-phospho-heptosyl-heptosyl-kdo2-lipidA → ADP + H+ + phospho-heptosyl-phospho-heptosyl-heptosyl-kdo2-lipidA  (cytosol)

12. 3-deoxy-D-manno-octulosonic acid transferase III (LPS core biosynthesis) (MOAT3C), EC 2.4.99.12
   CMP-3-deoxy-D-manno-octulosonate + phospho-heptosyl-phospho-heptosyl-heptosyl-kdo2-lipidA → CMP + H+ + kdo-phospho-heptosyl-phospho-heptosyl-heptosyl-kdo2-lipidA  (cytosol)

13. rhamnosyltransferase I (LPS core biosynthesis) (RHAT1), EC 2.4.1.-
   dTDP-L-rhamnose + kdo-phospho-heptosyl-phospho-heptosyl-heptosyl-kdo2-lipidA → dTDP + H+ + inner core oligosaccharide lipid A (E coli)  (cytosol)

14. glucosyltransferase I (LPS core synthesis) (GLCTR1), EC 2.4.1.-
   inner core oligosaccharide lipid A (E coli) + UDPglucose → glucosyl-inner core oligosaccharide lipid A + H+ + UDP  (cytosol)

15. galactosyltransferase I (LPS core synthesis) (GALT1), EC 2.4.1.-
   glucosyl-inner core oligosaccharide lipid A + UDPglucose → galactosyl-glucosyl-inner core oligosaccharide lipid A + H+ + UDP  (cytosol)

16. glucosyltransferase II (LPS core synthesis) (GLCTR2), EC 2.4.1.-
   galactosyl-glucosyl-inner core oligosaccharide lipid A + UDPglucose → glucosyl-galactosyl-glucosyl-inner core oligosaccharide lipid A + H+ + UDP  (cytosol)

17. glucosyltransferase III (LPS core synthesis) (GLCTR3), EC 2.4.1.-
   glucosyl-galactosyl-glucosyl-inner core oligosaccharide lipid A + UDPglucose → glucosyl-glucosyl-galactosyl-glucosyl-inner core oligosaccharide lipid A + H+ + UDP  (cytosol)

18. heptosyltransferase IV (LPS core synthesis) (HEPT4), EC 2.4.1.56
   ADP-L-glycero-D-manno-heptose + glucosyl-glucosyl-galactosyl-glucosyl-inner core oligosaccharide lipid A → ADP + core oligosaccharide lipid A + H+  (cytosol)

19. 3-deoxy-D-manno-octulosonic acid transferase (MOAT), EC 2.4.99.12
   CMP-3-deoxy-D-manno-octulosonate + 2,3,23-Tetrakis(beta-hydroxymyristoyl)-D-glucosaminyl-1,6-beta-D-glucosamine 1,4-bisphosphate → CMP + H+ + KDO-lipid IV(A)  (cytosol)
   Genes: g.2094.peg.2258

20. sedoheptulose 7-phosphate isomerase (reversible) (S7PIr), EC 5.3.1.-
   Sedoheptulose 7-phosphate ⇌ D-Glycero-D-manno-heptose 7-phosphate  (cytosol)

21. D-glycero-D-manno-heptose 7-phosphate kinase (GMHEPK), EC 2.7.1.167, 2.7.7.70
   ATP + D-Glycero-D-manno-heptose 7-phosphate → ADP + D-Glycero-D-manno-heptose 1,7-bisphosphate + H+  (cytosol)

22. D-glycero-D-manno-heptose 1,7-bisphosphate phosphatase (GMHEPPA), EC 3.1.3.82, 3.1.3.83
   D-Glycero-D-manno-heptose 1,7-bisphosphate + H2O → D-Glycero-D-manno-heptose 1-phosphate + phosphate  (cytosol)
   Genes: g.2094.peg.2198

23. D-glycero-D-manno-hepose 1-phosphate adenyltransferase (GMHEPAT), EC 2.7.1.167, 2.7.7.70
   ATP + D-Glycero-D-manno-heptose 1-phosphate + H+ → ADP-D-glycero-D-manno-heptose + Diphosphate  (cytosol)

24. ADP-D-glycero-D-manno-heptose epimerase (AGMHE), EC 5.1.3.20
   ADP-D-glycero-D-manno-heptose → ADP-L-glycero-D-manno-heptose  (cytosol)
   Genes: g.2094.peg.2866

25. dTDP-4-dehydrorhamnose reductase, reversible (TDPDRRr), EC 1.1.1.133
   dTDP-4-dehydro-6-deoxy-L-mannose(2-) + H+ + NADPH ⇌ dTDP-L-rhamnose + NADP+  (cytosol)

26. UDP-3-O-acetylglucosamine deacetylase (UHGADA), EC 3.5.1.108
   H2O + UDP-3-O-(3-hydroxytetradecanoyl)-N-acetylglucosamine → Acetate + UDP-3-O-(3-hydroxytetradecanoyl)-D-glucosamine  (cytosol)
   Genes: g.2094.peg.4125

27. UDP-3-O-(3-hydroxymyristoyl)glucosamine acyltransferase (U23GAAT), EC 2.3.1.191
   (R)-3-Hydroxytetradecanoyl-[acyl-carrier protein] + UDP-3-O-(3-hydroxytetradecanoyl)-D-glucosamine → acyl carrier protein + H+ + UDP-2,3-bis(3-hydroxytetradecanoyl)glucosamine  (cytosol)
   Genes: g.2094.peg.2579

28. Lipid A disaccaride synthase (LPADSS), EC 2.4.1.182
   2,3-Bis(3-hydroxytetradecanoyl)-beta-D-glucosaminyl 1-phosphate + UDP-2,3-bis(3-hydroxytetradecanoyl)glucosamine → H+ + Lipid A Disaccharide + UDP  (cytosol)
   Genes: g.2094.peg.2078

29. Tetraacyldisaccharide 4kinase (TDSK), EC 2.7.1.130
   ATP + Lipid A Disaccharide → ADP + H+ + 2,3,23-Tetrakis(beta-hydroxymyristoyl)-D-glucosaminyl-1,6-beta-D-glucosamine 1,4-bisphosphate  (cytosol)
   Genes: g.2094.peg.1174

30. UDP-sugar hydrolase (USHD), EC 3.6.1.45
   H2O + UDP-2,3-bis(3-hydroxytetradecanoyl)glucosamine → 2 H+ + 2,3-Bis(3-hydroxytetradecanoyl)-beta-D-glucosaminyl 1-phosphate + UMP  (cytosol)
   Genes: g.2094.peg.1768

Genes: g.2094.peg.2866, g.2094.peg.2258, g.2094.peg.2024, g.2094.peg.23, g.2094.peg.1381, g.2094.peg.2198, g.2094.peg.2437, g.2094.peg.2494, g.2094.peg.4396, g.2094.peg.1603, g.2094.peg.2873, g.2094.peg.2552, g.2094.peg.1309, g.2094.peg.2078, g.2094.peg.1174, g.2094.peg.2579, g.2094.peg.4125, g.2094.peg.1768